A KEGG organism pathway
Organism: Methanogenic archaeon ISO4-H5 (Prokaryotes > Archaea > Thermoplasmatota > unclassified Thermoplasmata)
Derived from the reference map by orthology, which does not show that the pathway is active here.

[Reaction sequence 1]
1. Pyruvate => (S)-2-Acetolactate. (S)-2-Acetolactate + CO2 <=> 2 Pyruvate (R00226, EC 2.2.1.6). Catalysed by acetolactate synthase I/II/III large subunit: AR505_0152, AR505_0153, AR505_0542; acetolactate synthase I/III small subunit: AR505_1768.
2. (S)-2-Acetolactate <=> 3-Hydroxy-3-methyl-2-oxobutanoic acid (R05071, EC 1.1.1.86). Catalysed by ketol-acid reductoisomerase: AR505_0150.
3. 3-Hydroxy-3-methyl-2-oxobutanoic acid => (R)-2,3-Dihydroxy-3-methylbutanoate. (R)-2,3-Dihydroxy-3-methylbutanoate + NADP+ <=> 3-Hydroxy-3-methyl-2-oxobutanoic acid + NADPH + H+ (R04440, EC 1.1.1.86). Catalysed by ketol-acid reductoisomerase: AR505_0150.
* Alternative to steps 2-3: (S)-2-Acetolactate => (R)-2,3-Dihydroxy-3-methylbutanoate. (R)-2,3-Dihydroxy-3-methylbutanoate + NADP+ <=> (S)-2-Acetolactate + NADPH + H+ (R04439, EC 1.1.1.86). Catalysed by ketol-acid reductoisomerase: AR505_0150.
4. (R)-2,3-Dihydroxy-3-methylbutanoate => 3-Methyl-2-oxobutanoic acid. (R)-2,3-Dihydroxy-3-methylbutanoate <=> 3-Methyl-2-oxobutanoic acid + H2O (R04441, EC 4.2.1.9). Catalysed by dihydroxy-acid dehydratase: AR505_1452.
5. 3-Methyl-2-oxobutanoic acid <=> L-Valine. L-Valine + 2-Oxoglutarate <=> 3-Methyl-2-oxobutanoic acid + L-Glutamate (R01214, EC 2.6.1.42). Catalysed by branched-chain amino acid aminotransferase: AR505_1767.
6. New starting compound: 2-Oxobutanoate => (S)-2-Aceto-2-hydroxybutanoate. Pyruvate + 2-Oxobutanoate <=> (S)-2-Aceto-2-hydroxybutanoate + CO2 (R08648, EC 2.2.1.6). Catalysed by acetolactate synthase I/II/III large subunit: AR505_0152, AR505_0153, AR505_0542; acetolactate synthase I/III small subunit: AR505_1768.
7. (S)-2-Aceto-2-hydroxybutanoate <=> (R)-3-Hydroxy-3-methyl-2-oxopentanoate (R05069, EC 1.1.1.86). Catalysed by ketol-acid reductoisomerase: AR505_0150.
8. (R)-3-Hydroxy-3-methyl-2-oxopentanoate => (R)-2,3-Dihydroxy-3-methylpentanoate. (R)-2,3-Dihydroxy-3-methylpentanoate + NADP+ <=> (R)-3-Hydroxy-3-methyl-2-oxopentanoate + NADPH + H+ (R05068, EC 1.1.1.86). Catalysed by ketol-acid reductoisomerase: AR505_0150.
9. (R)-2,3-Dihydroxy-3-methylpentanoate => (S)-3-Methyl-2-oxopentanoic acid. (R)-2,3-Dihydroxy-3-methylpentanoate <=> (S)-3-Methyl-2-oxopentanoic acid + H2O (R05070, EC 4.2.1.9). Catalysed by dihydroxy-acid dehydratase: AR505_1452.
10. (S)-3-Methyl-2-oxopentanoic acid <=> L-Isoleucine. L-Isoleucine + 2-Oxoglutarate <=> (S)-3-Methyl-2-oxopentanoic acid + L-Glutamate (R02199, EC 2.6.1.42). Catalysed by branched-chain amino acid aminotransferase: AR505_1767.

[Reaction sequence 2]
1. L-Aspartate => 4-Phospho-L-aspartate. ATP + L-Aspartate <=> ADP + 4-Phospho-L-aspartate (R00480, EC 2.7.2.4). Catalysed by aspartate kinase: AR505_0160.
2. 4-Phospho-L-aspartate => L-Aspartate 4-semialdehyde. L-Aspartate 4-semialdehyde + Orthophosphate + NADP+ <=> 4-Phospho-L-aspartate + NADPH + H+ (R02291, EC 1.2.1.11). Catalysed by aspartate-semialdehyde dehydrogenase: AR505_0491.
3. L-Aspartate 4-semialdehyde => (2S,4S)-4-Hydroxy-2,3,4,5-tetrahydrodipicolinate. L-Aspartate 4-semialdehyde + Pyruvate <=> (2S,4S)-4-Hydroxy-2,3,4,5-tetrahydrodipicolinate + H2O (R10147, EC 4.3.3.7). Catalysed by 4-hydroxy-tetrahydrodipicolinate synthase: AR505_0161.
4. (2S,4S)-4-Hydroxy-2,3,4,5-tetrahydrodipicolinate => 2,3,4,5-Tetrahydrodipicolinate. 2,3,4,5-Tetrahydrodipicolinate + NAD+ + H2O <=> (2S,4S)-4-Hydroxy-2,3,4,5-tetrahydrodipicolinate + NADH + H+ (R04198, EC 1.17.1.8). Catalysed by 4-hydroxy-tetrahydrodipicolinate reductase: AR505_0728. Alternatively: 2,3,4,5-Tetrahydrodipicolinate + NADP+ + H2O <=> (2S,4S)-4-Hydroxy-2,3,4,5-tetrahydrodipicolinate + NADPH + H+ (R04199, EC 1.17.1.8). Catalysed by 4-hydroxy-tetrahydrodipicolinate reductase: AR505_0728.
5. 2,3,4,5-Tetrahydrodipicolinate => LL-2,6-Diaminoheptanedioate. LL-2,6-Diaminoheptanedioate + 2-Oxoglutarate <=> 2,3,4,5-Tetrahydrodipicolinate + L-Glutamate + H2O (R07613, EC 2.6.1.83). Catalysed by LL-diaminopimelate aminotransferase: AR505_0157.
6. LL-2,6-Diaminoheptanedioate <=> meso-2,6-Diaminoheptanedioate (R02735, EC 5.1.1.7). Catalysed by diaminopimelate epimerase: AR505_0158.
7. meso-2,6-Diaminoheptanedioate => L-Lysine. meso-2,6-Diaminoheptanedioate <=> L-Lysine + CO2 (R00451, EC 4.1.1.20). Catalysed by diaminopimelate decarboxylase: AR505_0159.

[Reaction sequence 3]
1. Chorismate => Anthranilate. Chorismate + Ammonia <=> Anthranilate + Pyruvate + H2O (R00985, EC 4.1.3.27). Catalysed by anthranilate synthase component I: AR505_1158; anthranilate synthase component II: AR505_1159. Alternatively: Chorismate + L-Glutamine <=> Anthranilate + Pyruvate + L-Glutamate (R00986, EC 4.1.3.27). Catalysed by anthranilate synthase component I: AR505_1158; anthranilate synthase component II: AR505_1159.
2. Anthranilate => N-(5-Phospho-D-ribosyl)anthranilate. N-(5-Phospho-D-ribosyl)anthranilate + Diphosphate <=> Anthranilate + 5-Phospho-alpha-D-ribose 1-diphosphate (R01073, EC 2.4.2.18). Catalysed by anthranilate phosphoribosyltransferase: AR505_0997, AR505_1160.
3. N-(5-Phospho-D-ribosyl)anthranilate <=> 1-(2-Carboxyphenylamino)-1-deoxy-D-ribulose 5-phosphate (R03509, EC 5.3.1.24). Catalysed by phosphoribosylanthranilate isomerase: AR505_1162.
4. 1-(2-Carboxyphenylamino)-1-deoxy-D-ribulose 5-phosphate => Indoleglycerol phosphate. 1-(2-Carboxyphenylamino)-1-deoxy-D-ribulose 5-phosphate <=> Indoleglycerol phosphate + CO2 + H2O (R03508, EC 4.1.1.48). Catalysed by indole-3-glycerol phosphate synthase: AR505_1161.
5. Indoleglycerol phosphate => L-Tryptophan. L-Serine + Indoleglycerol phosphate <=> L-Tryptophan + D-Glyceraldehyde 3-phosphate + H2O (R02722, EC 4.2.1.20). Catalysed by tryptophan synthase alpha chain: AR505_1164; tryptophan synthase beta chain: AR505_1163.

[Reaction sequence 4]
1. L-Aspartate => 4-Phospho-L-aspartate. Reaction R00480 (AR505_0160), as in step 1 of reaction sequence 2.
2. 4-Phospho-L-aspartate => L-Aspartate 4-semialdehyde. Reaction R02291 (AR505_0491), as in step 2 of reaction sequence 2.
3. L-Aspartate 4-semialdehyde => L-Homoserine. L-Homoserine + NAD+ <=> L-Aspartate 4-semialdehyde + NADH + H+ (R01773, EC 1.1.1.3). Catalysed by homoserine dehydrogenase: AR505_0293. Alternatively: L-Homoserine + NADP+ <=> L-Aspartate 4-semialdehyde + NADPH + H+ (R01775, EC 1.1.1.3). Catalysed by homoserine dehydrogenase: AR505_0293.
4. L-Homoserine => O-Phospho-L-homoserine. ATP + L-Homoserine <=> ADP + O-Phospho-L-homoserine (R01771, EC 2.7.1.39). Catalysed by homoserine kinase: AR505_0610.
5. O-Phospho-L-homoserine => L-Threonine. O-Phospho-L-homoserine + H2O <=> L-Threonine + Orthophosphate (R01466, EC 4.2.3.1). Catalysed by threonine synthase: AR505_0611.

[Reaction sequence 5]
1. L-Glutamate => N-Acetyl-L-glutamate. Acetyl-CoA + L-Glutamate <=> CoA + N-Acetyl-L-glutamate (R00259, EC 2.3.1.1). Catalysed by glutamate N-acetyltransferase / amino-acid N-acetyltransferase: AR505_0674.
2. N-Acetyl-L-glutamate => N-Acetyl-L-glutamate 5-phosphate. ATP + N-Acetyl-L-glutamate <=> ADP + N-Acetyl-L-glutamate 5-phosphate (R02649, EC 2.7.2.8). Catalysed by acetylglutamate kinase: AR505_0675.
3. N-Acetyl-L-glutamate 5-phosphate => N-Acetyl-L-glutamate 5-semialdehyde. N-Acetyl-L-glutamate 5-semialdehyde + Orthophosphate + NADP+ <=> N-Acetyl-L-glutamate 5-phosphate + NADPH + H+ (R03443, EC 1.2.1.38). Catalysed by N-acetyl-gamma-glutamyl-phosphate reductase: AR505_0673.
4. N-Acetyl-L-glutamate 5-semialdehyde => N-Acetylornithine. N-Acetylornithine + 2-Oxoglutarate <=> N-Acetyl-L-glutamate 5-semialdehyde + L-Glutamate (R02283, EC 2.6.1.11). Catalysed by acetylornithine/N-succinyldiaminopimelate aminotransferase: AR505_0676.
5. N-Acetylornithine => L-Ornithine. N-Acetylornithine + L-Glutamate <=> L-Ornithine + N-Acetyl-L-glutamate (R02282, EC 2.3.1.35). Catalysed by glutamate N-acetyltransferase / amino-acid N-acetyltransferase: AR505_0674.

[Reaction sequence 6]
1. Oxaloacetate + Acetyl-CoA => Citrate. Citrate + CoA <=> Acetyl-CoA + H2O + Oxaloacetate (R00351, EC 2.3.3.1, 2.3.3.5). Catalysed by citrate synthase: AR505_0678; 2-methylcitrate synthase: AR505_0499.
2. Citrate => Isocitrate. Citrate <=> cis-Aconitate + H2O (R01325, EC 4.2.1.3). Catalysed by aconitate hydratase A / 2-methylisocitrate dehydratase: AR505_0592. Then: Isocitrate <=> cis-Aconitate + H2O (R01900, EC 4.2.1.3). Catalysed by aconitate hydratase A / 2-methylisocitrate dehydratase: AR505_0592. Alternatively: Citrate <=> Isocitrate (R01324, EC 4.2.1.3). Catalysed by aconitate hydratase A / 2-methylisocitrate dehydratase: AR505_0592.
3. Isocitrate => 2-Oxoglutarate. Isocitrate + NAD+ <=> 2-Oxoglutarate + CO2 + NADH + H+ (R00709, EC 1.1.1.41). Catalysed by isocitrate dehydrogenase (NAD+): AR505_0531, AR505_1376.

[Reaction sequence 7 (genes listed for only part of it)]
1. D-Fructose 6-phosphate + D-Glyceraldehyde 3-phosphate <=> D-Erythrose 4-phosphate + D-Xylulose 5-phosphate. Reaction R01067. No gene is listed for this step.
2. D-Erythrose 4-phosphate + D-Fructose 6-phosphate <=> Sedoheptulose 7-phosphate + D-Glyceraldehyde 3-phosphate. Sedoheptulose 7-phosphate + D-Glyceraldehyde 3-phosphate <=> D-Erythrose 4-phosphate + D-Fructose 6-phosphate (R08575, EC 2.2.1.2). Catalysed by transaldolase: AR505_1647.
3. Sedoheptulose 7-phosphate + D-Glyceraldehyde 3-phosphate <=> D-Ribose 5-phosphate + D-Xylulose 5-phosphate. Reaction R01641. No gene is listed for this step.
4. D-Xylulose 5-phosphate <=> D-Ribulose 5-phosphate. D-Ribulose 5-phosphate <=> D-Xylulose 5-phosphate (R01529, EC 5.1.3.1). Catalysed by ribulose-phosphate 3-epimerase: AR505_0461.
5. D-Ribulose 5-phosphate <=> D-Ribose 5-phosphate. D-Ribose 5-phosphate <=> D-Ribulose 5-phosphate (R01056, EC 5.3.1.6). Catalysed by ribose 5-phosphate isomerase A: AR505_1513.

[Reaction sequence 8]
1. L-Glutamate => L-Glutamyl 5-phosphate. ATP + L-Glutamate <=> ADP + L-Glutamyl 5-phosphate (R00239, EC 2.7.2.11). Catalysed by glutamate 5-kinase: AR505_0109.
2. L-Glutamyl 5-phosphate => L-Glutamate 5-semialdehyde. L-Glutamate 5-semialdehyde + Orthophosphate + NADP+ <=> L-Glutamyl 5-phosphate + NADPH + H+ (R03313, EC 1.2.1.41). Catalysed by glutamate-5-semialdehyde dehydrogenase: AR505_0108.
3. L-Glutamate 5-semialdehyde => (S)-1-Pyrroline-5-carboxylate. L-Glutamate 5-semialdehyde <=> (S)-1-Pyrroline-5-carboxylate + H2O (R03314). Non-enzymatic.
4. (S)-1-Pyrroline-5-carboxylate => L-Proline. L-Proline + NADP+ <=> (S)-1-Pyrroline-5-carboxylate + NADPH + H+ (R01251, EC 1.5.1.2). Catalysed by pyrroline-5-carboxylate reductase: AR505_1634.

[Reaction sequence 9]
1. D-Fructose 6-phosphate <=> D-arabino-Hex-3-ulose 6-phosphate. D-arabino-Hex-3-ulose 6-phosphate <=> D-Fructose 6-phosphate (R05339, EC 5.3.1.27). Catalysed by 6-phospho-3-hexuloisomerase: AR505_0177; 3-hexulose-6-phosphate synthase / 6-phospho-3-hexuloisomerase: AR505_0014.
2. D-arabino-Hex-3-ulose 6-phosphate <=> D-Ribulose 5-phosphate. D-Ribulose 5-phosphate + Formaldehyde <=> D-arabino-Hex-3-ulose 6-phosphate (R05338, EC 4.1.2.43). Catalysed by 3-hexulose-6-phosphate synthase / 6-phospho-3-hexuloisomerase: AR505_0014.
3. D-Ribulose 5-phosphate <=> D-Ribose 5-phosphate. Reaction R01056 (AR505_1513), as in step 5 of reaction sequence 7.

[Reaction sequence 10]
1. Carbamoyl phosphate + L-Ornithine => L-Citrulline. Carbamoyl phosphate + L-Ornithine <=> Orthophosphate + L-Citrulline (R01398, EC 2.1.3.3). Catalysed by ornithine carbamoyltransferase: AR505_1401.
2. L-Citrulline + L-Aspartate => N-(L-Arginino)succinate. ATP + L-Citrulline + L-Aspartate <=> AMP + Diphosphate + N-(L-Arginino)succinate (R01954, EC 6.3.4.5). Catalysed by argininosuccinate synthase: AR505_0672.
3. N-(L-Arginino)succinate => L-Arginine + Fumarate. N-(L-Arginino)succinate <=> Fumarate + L-Arginine (R01086, EC 4.3.2.1). Catalysed by argininosuccinate lyase: AR505_0671.

[Reaction sequence 11]
1. L-Serine => O-Acetyl-L-serine. L-Serine + Acetyl-CoA <=> O-Acetyl-L-serine + CoA (R00586, EC 2.3.1.30). Catalysed by serine O-acetyltransferase: AR505_1192.
2. O-Acetyl-L-serine + Hydrogen sulfide => L-Cysteine. O-Acetyl-L-serine + Hydrogen sulfide <=> L-Cysteine + Acetate (R00897, EC 2.5.1.47). Catalysed by cysteine synthase: AR505_0695.

[Reaction sequence 12 (genes listed for only part of it)]
1. 5-Phospho-alpha-D-ribose 1-diphosphate => 1-(5-Phospho-D-ribosyl)-ATP. 1-(5-Phospho-D-ribosyl)-ATP + Diphosphate <=> ATP + 5-Phospho-alpha-D-ribose 1-diphosphate (R01071, EC 2.4.2.17). Catalysed by ATP phosphoribosyltransferase: AR505_0494.
2. 1-(5-Phospho-D-ribosyl)-ATP => Phosphoribosyl-AMP. 1-(5-Phospho-D-ribosyl)-ATP + H2O <=> Phosphoribosyl-AMP + Diphosphate (R04035, EC 3.6.1.31). Catalysed by phosphoribosyl-AMP cyclohydrolase / phosphoribosyl-ATP pyrophosphohydrolase: AR505_0486.
3. Phosphoribosyl-AMP => 5-(5-Phospho-D-ribosylaminoformimino)-1-(5-phosphoribosyl)-imidazole-4-carboxamide. Phosphoribosyl-AMP + H2O <=> 5-(5-Phospho-D-ribosylaminoformimino)-1-(5-phosphoribosyl)-imidazole-4-carboxamide (R04037, EC 3.5.4.19). Catalysed by phosphoribosyl-AMP cyclohydrolase / phosphoribosyl-ATP pyrophosphohydrolase: AR505_0486.
4. 5-(5-Phospho-D-ribosylaminoformimino)-1-(5-phosphoribosyl)-imidazole-4-carboxamide <=> N-(5'-Phospho-D-1'-ribulosylformimino)-5-amino-1-(5''-phospho-D-ribosyl)-4-imidazolecarboxamide (R04640, EC 5.3.1.16). Catalysed by phosphoribosylformimino-5-aminoimidazole carboxamide ribotide isomerase: AR505_0497.
5. N-(5'-Phospho-D-1'-ribulosylformimino)-5-amino-1-(5''-phospho-D-ribosyl)-4-imidazolecarboxamide => D-erythro-1-(Imidazol-4-yl)glycerol 3-phosphate. N-(5'-Phospho-D-1'-ribulosylformimino)-5-amino-1-(5''-phospho-D-ribosyl)-4-imidazolecarboxamide + L-Glutamine <=> D-erythro-1-(Imidazol-4-yl)glycerol 3-phosphate + 1-(5'-Phosphoribosyl)-5-amino-4-imidazolecarboxamide + L-Glutamate (R04558, EC 4.3.2.10). Catalysed by imidazole glycerol-phosphate synthase subunit HisF: AR505_0487; imidazole glycerol-phosphate synthase subunit HisH: AR505_0496.
6. D-erythro-1-(Imidazol-4-yl)glycerol 3-phosphate => 3-(Imidazol-4-yl)-2-oxopropyl phosphate. D-erythro-1-(Imidazol-4-yl)glycerol 3-phosphate <=> 3-(Imidazol-4-yl)-2-oxopropyl phosphate + H2O (R03457, EC 4.2.1.19). Catalysed by imidazoleglycerol-phosphate dehydratase: AR505_0488.
7. 3-(Imidazol-4-yl)-2-oxopropyl phosphate => L-Histidinol phosphate. L-Histidinol phosphate + 2-Oxoglutarate <=> 3-(Imidazol-4-yl)-2-oxopropyl phosphate + L-Glutamate (R03243, EC 2.6.1.9). Catalysed by histidinol-phosphate aminotransferase: AR505_0495.
8. L-Histidinol phosphate => L-Histidinol. Reaction R03013. No gene is listed for this step.
9. L-Histidinol => L-Histidinal. L-Histidinol + NAD+ <=> L-Histidinal + NADH + H+ (R03012, EC 1.1.1.23). Catalysed by histidinol dehydrogenase: AR505_1073.
10. L-Histidinal => L-Histidine. L-Histidinal + H2O + NAD+ <=> L-Histidine + NADH + H+ (R01163, EC 1.1.1.23). Catalysed by histidinol dehydrogenase: AR505_1073.

[Reaction sequence 13 (genes listed for only part of it)]
1. Glycerone phosphate <=> D-Glyceraldehyde 3-phosphate. D-Glyceraldehyde 3-phosphate <=> Glycerone phosphate (R01015, EC 5.3.1.1). Catalysed by triosephosphate isomerase (TIM): AR505_1148.
2. D-Glyceraldehyde 3-phosphate <=> 3-Phospho-D-glyceroyl phosphate. D-Glyceraldehyde 3-phosphate + Orthophosphate + NAD+ <=> 3-Phospho-D-glyceroyl phosphate + NADH + H+ (R01061, EC 1.2.1.59). Catalysed by glyceraldehyde-3-phosphate dehydrogenase (NAD(P)+) (phosphorylating): AR505_0154. Alternatively: D-Glyceraldehyde 3-phosphate + Orthophosphate + NADP+ <=> 3-Phospho-D-glyceroyl phosphate + NADPH + H+ (R01063, EC 1.2.1.59). Catalysed by glyceraldehyde-3-phosphate dehydrogenase (NAD(P)+) (phosphorylating): AR505_0154.
3. 3-Phospho-D-glyceroyl phosphate <=> 3-Phospho-D-glycerate. ATP + 3-Phospho-D-glycerate <=> ADP + 3-Phospho-D-glyceroyl phosphate (R01512, EC 2.7.2.3). Catalysed by phosphoglycerate kinase: AR505_0155.
4. 3-Phospho-D-glycerate <=> 2-Phospho-D-glycerate. 2-Phospho-D-glycerate <=> 3-Phospho-D-glycerate (R01518, EC 5.4.2.11, 5.4.2.12). Catalysed by 2,3-bisphosphoglycerate-dependent phosphoglycerate mutase: AR505_0942; 2,3-bisphosphoglycerate-independent phosphoglycerate mutase: AR505_0474.
5. 2-Phospho-D-glycerate <=> Phosphoenolpyruvate. 2-Phospho-D-glycerate <=> Phosphoenolpyruvate + H2O (R00658, EC 4.2.1.11). Catalysed by enolase 1/2/3: AR505_0470.
6. Phosphoenolpyruvate => Pyruvate. Reaction R00200. No gene is listed for this step.

[Reaction sequence 14]
1. Chorismate <=> Prephenate (R01715, EC 5.4.99.5). Catalysed by chorismate mutase: AR505_1450; chorismate mutase: AR505_0490.
2. Prephenate => Phenylpyruvate. Prephenate <=> Phenylpyruvate + H2O + CO2 (R01373, EC 4.2.1.51). Catalysed by prephenate dehydratase: AR505_0515.
3. Phenylpyruvate => L-Phenylalanine. L-Phenylalanine + 2-Oxoglutarate <=> Phenylpyruvate + L-Glutamate (R00694, EC 2.6.1.1, 2.6.1.9). Catalysed by aspartate aminotransferase: AR505_1666; histidinol-phosphate aminotransferase: AR505_0495.

[Reaction sequence 15]
1. Chorismate => Prephenate. Reaction R01715 (AR505_1450, AR505_0490), as in step 1 of reaction sequence 14.
2. Prephenate => 3-(4-Hydroxyphenyl)pyruvate. Prephenate + NAD+ <=> 3-(4-Hydroxyphenyl)pyruvate + CO2 + NADH + H+ (R01728, EC 1.3.1.12). Catalysed by prephenate dehydrogenase: AR505_1745.
3. 3-(4-Hydroxyphenyl)pyruvate => L-Tyrosine. L-Tyrosine + 2-Oxoglutarate <=> 3-(4-Hydroxyphenyl)pyruvate + L-Glutamate (R00734, EC 2.6.1.1, 2.6.1.9). Catalysed by aspartate aminotransferase: AR505_1666; histidinol-phosphate aminotransferase: AR505_0495.

[Reaction sequence 16 (genes listed for only part of it)]
1. Pyruvate => (R)-2-Methylmalate. Reaction R07399. No gene is listed for this step.
2. (R)-2-Methylmalate => 2-Methylmaleate. (R)-2-Methylmalate <=> 2-Methylmaleate + H2O (R03896, EC 4.2.1.35). Catalysed by 3-isopropylmalate/(R)-2-methylmalate dehydratase large subunit: AR505_0632; 3-isopropylmalate/(R)-2-methylmalate dehydratase small subunit: AR505_0633.
3. 2-Methylmaleate => D-erythro-3-Methylmalate. 2-Methylmaleate + H2O <=> D-erythro-3-Methylmalate (R03898, EC 4.2.1.35). Catalysed by 3-isopropylmalate/(R)-2-methylmalate dehydratase large subunit: AR505_0632; 3-isopropylmalate/(R)-2-methylmalate dehydratase small subunit: AR505_0633.
4. D-erythro-3-Methylmalate => 2-Oxobutanoate. 2-Oxobutanoate + CO2 + NADH + H+ <=> D-erythro-3-Methylmalate + NAD+ (R00994, EC 1.1.1.85). Catalysed by 3-isopropylmalate dehydrogenase: AR505_0634.

[Reaction sequence 17 (genes listed for only part of it)]
1. 3-Phospho-D-glycerate <=> 3-Phosphonooxypyruvate. 3-Phospho-D-glycerate + NAD+ <=> 3-Phosphonooxypyruvate + NADH + H+ (R01513, EC 1.1.1.95). Catalysed by D-3-phosphoglycerate dehydrogenase / 2-oxoglutarate reductase: AR505_1664.
2. 3-Phosphonooxypyruvate <=> O-Phospho-L-serine. Reaction R04173. No gene is listed for this step.
3. O-Phospho-L-serine => L-Serine. O-Phospho-L-serine + H2O <=> L-Serine + Orthophosphate (R00582, EC 3.1.3.3). Catalysed by phosphoserine phosphatase: AR505_0073.

[Further reactions]
* N-Succinyl-2-L-amino-6-oxoheptanedioate => N-Succinyl-LL-2,6-diaminoheptanedioate. N-Succinyl-LL-2,6-diaminoheptanedioate + 2-Oxoglutarate <=> N-Succinyl-2-L-amino-6-oxoheptanedioate + L-Glutamate (R04475, EC 2.6.1.17). Catalysed by acetylornithine/N-succinyldiaminopimelate aminotransferase: AR505_0676.
* L-Homoserine => O-Succinyl-L-homoserine. Succinyl-CoA + L-Homoserine <=> CoA + O-Succinyl-L-homoserine (R01777, EC 2.3.1.46). Catalysed by homoserine O-succinyltransferase/O-acetyltransferase: AR505_0694.
* Shikimate => Shikimate 3-phosphate. ATP + Shikimate <=> ADP + Shikimate 3-phosphate (R02412, EC 2.7.1.71). Catalysed by shikimate kinase: AR505_0511.
* Shikimate 3-phosphate => 5-O-(1-Carboxyvinyl)-3-phosphoshikimate. Phosphoenolpyruvate + Shikimate 3-phosphate <=> Orthophosphate + 5-O-(1-Carboxyvinyl)-3-phosphoshikimate (R03460, EC 2.5.1.19). Catalysed by 3-phosphoshikimate 1-carboxyvinyltransferase: AR505_0512.
* 5-O-(1-Carboxyvinyl)-3-phosphoshikimate => Chorismate. 5-O-(1-Carboxyvinyl)-3-phosphoshikimate <=> Chorismate + Orthophosphate (R01714, EC 4.2.3.5). Catalysed by chorismate synthase: AR505_1449.
* L-Methionine => S-Adenosyl-L-methionine. Orthophosphate + Diphosphate + S-Adenosyl-L-methionine <=> ATP + L-Methionine + H2O (R00177, EC 2.5.1.6). Catalysed by S-adenosylmethionine synthetase: AR505_0466, AR505_0579.
* S-Adenosyl-L-homocysteine => S-Ribosyl-L-homocysteine. S-Adenosyl-L-homocysteine + H2O <=> S-Ribosyl-L-homocysteine + Adenine (R00194, EC 3.2.2.9). Catalysed by adenosylhomocysteine nucleosidase: AR505_1118.
* D-Fructose 1,6-bisphosphate <=> D-Glyceraldehyde 3-phosphate. D-Fructose 1,6-bisphosphate <=> Glycerone phosphate + D-Glyceraldehyde 3-phosphate (R01068, EC 4.1.2.13). Catalysed by fructose 1,6-bisphosphate aldolase/phosphatase: AR505_1149; fructose-bisphosphate aldolase / 2-amino-3,7-dideoxy-D-threo-hept-6-ulosonate synthase: AR505_0508, AR505_0932.
* L-Arogenate => L-Phenylalanine. L-Arogenate <=> L-Phenylalanine + H2O + CO2 (R00691, EC 4.2.1.51). Catalysed by prephenate dehydratase: AR505_0515.
* D-Ribose 5-phosphate => 5-Phospho-alpha-D-ribose 1-diphosphate. ATP + D-Ribose 5-phosphate <=> AMP + 5-Phospho-alpha-D-ribose 1-diphosphate (R01049, EC 2.7.6.1). Catalysed by ribose-phosphate pyrophosphokinase: AR505_1685.
* L-Aspartate 4-semialdehyde => L-2,4-Diaminobutanoate. L-Glutamate + L-Aspartate 4-semialdehyde <=> 2-Oxoglutarate + L-2,4-Diaminobutanoate (R06977, EC 2.6.1.76). Catalysed by diaminobutyrate-2-oxoglutarate transaminase: AR505_1465.
* 3-Methyl-2-oxobutanoic acid => alpha-Isopropylmalate. alpha-Isopropylmalate + CoA <=> Acetyl-CoA + 3-Methyl-2-oxobutanoic acid + H2O (R01213, EC 2.3.3.13). Catalysed by 2-isopropylmalate synthase: AR505_0631.
* alpha-Isopropylmalate => (2R,3S)-3-Isopropylmalate. (2R,3S)-3-Isopropylmalate <=> alpha-Isopropylmalate (R10170, EC 4.2.1.33). Catalysed by 3-isopropylmalate/(R)-2-methylmalate dehydratase large subunit: AR505_0632; 3-isopropylmalate/(R)-2-methylmalate dehydratase small subunit: AR505_0633.
* (2R,3S)-3-Isopropylmalate => 4-Methyl-2-oxopentanoate. (2R,3S)-3-Isopropylmalate + NAD+ <=> 4-Methyl-2-oxopentanoate + CO2 + NADH + H+ (R10052, EC 1.1.1.85). Catalysed by 3-isopropylmalate dehydrogenase: AR505_0634.
* L-Aspartate <=> Oxaloacetate. L-Aspartate + 2-Oxoglutarate <=> Oxaloacetate + L-Glutamate (R00355, EC 2.6.1.1). Catalysed by aspartate aminotransferase: AR505_1666.
* L-Aspartate => L-Asparagine. ATP + L-Aspartate + L-Glutamine + H2O <=> AMP + Diphosphate + L-Asparagine + L-Glutamate (R00578, EC 6.3.5.4). Catalysed by asparagine synthase (glutamine-hydrolysing): AR505_0736, AR505_1303.
* L-Glutamate => L-Glutamine. ATP + L-Glutamate + Ammonia <=> ADP + Orthophosphate + L-Glutamine (R00253, EC 6.3.1.2). Catalysed by glutamine synthetase: AR505_0091.
* (S)-1-Pyrroline-5-carboxylate => L-Proline. L-Proline + NAD+ <=> (S)-1-Pyrroline-5-carboxylate + NADH + H+ (R01248, EC 1.5.1.2). Catalysed by pyrroline-5-carboxylate reductase: AR505_1634.
* O-Phospho-L-serine => L-Cysteine. O-Phospho-L-serine + Hydrogen sulfide <=> L-Cysteine + Orthophosphate (R07274, EC 2.5.1.47). Catalysed by cysteine synthase: AR505_0695.
* L-Histidinol => L-Histidine. L-Histidinol + 2 NAD+ + H2O <=> L-Histidine + 2 NADH + 2 H+ (R01158, EC 1.1.1.23). Catalysed by histidinol dehydrogenase: AR505_1073.
* L-Leucine <=> 4-Methyl-2-oxopentanoate. L-Leucine + 2-Oxoglutarate <=> 4-Methyl-2-oxopentanoate + L-Glutamate (R01090, EC 2.6.1.42). Catalysed by branched-chain amino acid aminotransferase: AR505_1767.

Name of this pathway: Biosynthesis of amino acids - Methanogenic archaeon ISO4-H5
KEGG pathway marc01230
Class: Pathway map

This map presents a modular architecture of the biosynthesis pathways of twenty amino acids, which may be viewed as consisting of the core part and its extensions. The core part is the KEGG module for conversion of three-carbon compounds from glyceraldehyde-3P to pyruvate, together with the pathways around serine and glycine. This KEGG module is the most conserved one in the KEGG MODULE database and is found in almost all the completely sequenced genomes. The extensions are the pathways containing the reaction modules RM001, RM033, RM032, and RM002 for biosynthesis of branched-chain amino acids (left) and basic amino acids (bottom), and the pathways for biosynthesis of histidine and aromatic amino acids (top right). It is interesting to note that the so-called essential amino acids that cannot be synthesized in human and other organisms generally appear in these extensions. Furthermore, the bottom extension of basic amino acids appears to be most divergent containing multiple pathways for lysine biosynthesis and multiple gene sets for arginine biosynthesis.

[Modules complete in this genome]
* Lysine biosynthesis, DAP aminotransferase pathway, aspartate => lysine (M00527)
* Valine/isoleucine biosynthesis, pyruvate => valine / 2-oxobutanoate => isoleucine (M00019)
* Cysteine biosynthesis, serine => cysteine (M00021)
* Tryptophan biosynthesis, chorismate => tryptophan (M00023)
* Ornithine biosynthesis, glutamate => ornithine (M00028)
* Citrate cycle, first carbon oxidation, oxaloacetate => 2-oxoglutarate (M00010)
* PRPP biosynthesis, ribose-5P => PRPP (M00005)
* Pentose phosphate pathway, non-oxidative phase, fructose-6P => ribose-5P (M00007)
* Proline biosynthesis, glutamate => proline (M00015)
* Threonine biosynthesis, aspartate => homoserine => threonine (M00018)
* Pentose phosphate pathway, archaea, fructose-6P => ribose-5P (M00580)
* Leucine biosynthesis, 2-oxoisovalerate => 2-oxoisocaproate (M00432)
* Arginine biosynthesis, ornithine => arginine (M00844)
